SRR9219885.asm1 (Gibbons-Lab/2021_microbiome_course_data): Tyrosine, Tryptophan, and Phenylalanine Metabolism
Organism: an organism or community that the file does not name
24 reactions and 37 genes.
The model file names no subsystems; reactions are grouped by the subsystem or pathway that their identifiers have in BiGG, VMH, KEGG or MetaCyc, so a group may be only a fragment of its pathway.

reaction | equation | compartment | EC | gene rule | PMID
DDPA: 3-deoxy-D-arabino-heptulosonate 7-phosphate synthetase | D-Erythrose 4-phosphate + H2O + Phosphoenolpyruvate -> 2-Dehydro-3-deoxy-D-arabino-heptonate 7-phosphate + Phosphate | cytosol | 2.5.1.54 | k141_139_14 or k141_201_128 or k141_69_71 | -
DHQS: 3-dehydroquinate synthase | 2-Dehydro-3-deoxy-D-arabino-heptonate 7-phosphate -> 3-Dehydroquinate + Phosphate | cytosol | 4.2.3.4 | k141_170_46 or k141_44_1 | -
DHQTi: 3-dehydroquinate dehydratase, irreversible | 3-Dehydroquinate -> 3-Dehydroshikimate + H2O | cytosol | 4.2.1.10 | k141_23_41 or k141_270_3 or k141_36_4 or k141_44_1 | -
SHK3Dr: Shikimate dehydrogenase | 3-Dehydroshikimate + H+ + Nicotinamide adenine dinucleotide phosphate - reduced <-> Nicotinamide adenine dinucleotide phosphate + Shikimate | cytosol | 1.1.1.25, 1.1.1.282 | k141_187_45 or k141_270_4 or k141_28_7 or k141_44_1 | -
SHKK: Shikimate kinase | ATP + Shikimate -> ADP + H+ + Shikimate 5-phosphate | cytosol | 2.7.1.71 | k141_170_46 or k141_170_47 or k141_239_40 or k141_44_1 | -
PSCVT: 3-phosphoshikimate 1-carboxyvinyltransferase | Phosphoenolpyruvate + Shikimate 5-phosphate <-> 5-O-(1-Carboxyvinyl)-3-phosphoshikimate + Phosphate | cytosol | 2.5.1.19 | k141_44_1 | -
CHORS: Chorismate synthase | 5-O-(1-Carboxyvinyl)-3-phosphoshikimate -> Chorismate + Phosphate | cytosol | 4.2.3.5 | k141_118_144 | -
ANS: Anthranilate synthase | Chorismate + L-Glutamine -> Anthranilate + L-Glutamate + H+ + Pyruvate | cytosol | 4.1.3.27 | k141_170_23 or k141_258_6 or k141_258_7 or (k141_139_120 and k141_170_23) or (k141_170_23 and k141_258_7) or (k141_211_68 and k141_258_7) or (k141_258_6 and k141_258_7) | -
ANPRT: Anthranilate phosphoribosyltransferase | Anthranilate + 5-Phospho-alpha-D-ribose 1-diphosphate -> Diphosphate + N-(5-Phospho-D-ribosyl)anthranilate | cytosol | 2.4.2.18 | k141_258_6 or k141_258_7 | -
PRAIi: Phosphoribosylanthranilate isomerase (irreversible) | N-(5-Phospho-D-ribosyl)anthranilate -> 1-(2-Carboxyphenylamino)-1-deoxy-D-ribulose 5-phosphate | cytosol | 5.3.1.24 | k141_211_67 or k141_258_5 | -
IGPS: Indole-3-glycerol-phosphate synthase | 1-(2-Carboxyphenylamino)-1-deoxy-D-ribulose 5-phosphate + H+ -> C'-(3-Indolyl)-glycerol 3-phosphate + CO2 + H2O | cytosol | 4.1.1.48 | k141_170_23 or k141_258_5 | -
TRPS1: Tryptophan synthase (indoleglycerol phosphate) | C'-(3-Indolyl)-glycerol 3-phosphate + L-Serine -> Glyceraldehyde 3-phosphate + H2O + L-Tryptophan | cytosol | 4.2.1.20 | k141_258_3 or k141_258_4 or (k141_258_3 and k141_258_4) | -
TRPAS2: Tryptophanase (L-tryptophan) | H2O + L-Tryptophan <-> Indole + Ammonium + Pyruvate | cytosol | 4.1.99.1 | k141_217_2 | -
TRPS2: Tryptophan synthase (indole) | Indole + L-Serine -> H2O + L-Tryptophan | cytosol | 4.2.1.122, 4.2.1.20 | k141_258_4 or (k141_258_3 and k141_258_4) | -
TRPS3: Tryptophan synthase (indoleglycerol phosphate) | C'-(3-Indolyl)-glycerol 3-phosphate -> Glyceraldehyde 3-phosphate + Indole | cytosol | 4.1.2.8, 4.2.1.20 | k141_258_3 or k141_258_4 or (k141_258_3 and k141_258_4) | -
PHETA1: Phenylalanine transaminase | 2-Oxoglutarate + L-Phenylalanine <-> L-Glutamate + Phenylpyruvate | cytosol | 2.6.1.1, 2.6.1.5, 2.6.1.57, 2.6.1.9 | k141_118_103 or k141_132_4 or k141_162_28 or k141_211_70 or k141_21_20 or k141_224_27 or k141_255_60 or k141_270_75 or k141_78_19 or k141_91_6 | -
TYRTA: Tyrosine transaminase | 2-Oxoglutarate + L-Tyrosine <-> 3-(4-Hydroxyphenyl)pyruvate + L-Glutamate | cytosol | 2.6.1.1, 2.6.1.5, 2.6.1.57, 2.6.1.9 | k141_118_103 or k141_132_4 or k141_162_28 or k141_211_70 or k141_21_20 or k141_224_27 or k141_255_60 or k141_270_75 or k141_78_19 or k141_91_6 | -
TYRTAi: Tyrosine transaminase  irreversible | 3-(4-Hydroxyphenyl)pyruvate + L-Glutamate -> 2-Oxoglutarate + L-Tyrosine | cytosol | 2.6.1.1, 2.6.1.5, 2.6.1.57, 2.6.1.9 | k141_224_27 or k141_78_19 | -
CHORM: Chorismate mutase | Chorismate -> Prephenate | cytosol | 5.4.99.5 | k141_69_72 or k141_69_73 | -
PPND: Prephenate dehydrogenase | Nicotinamide adenine dinucleotide + Prephenate -> 3-(4-Hydroxyphenyl)pyruvate + CO2 + Nicotinamide adenine dinucleotide - reduced | cytosol | 1.3.1.12 | k141_69_72 | -
PPNDH: Prephenate dehydratase | H+ + Prephenate -> CO2 + H2O + Phenylpyruvate | cytosol | 4.2.1.51, 4.2.1.91 | k141_69_73 | -
QUINDH: Quinate dehydrogenase | Nicotinamide adenine dinucleotide + Quinate -> 3-Dehydroquinate + H+ + Nicotinamide adenine dinucleotide - reduced | cytosol | 1.1.1.24, 1.1.1.282 | k141_270_4 | -
QUINDHyi: Quinate dehydrogenase (NADP) | Nicotinamide adenine dinucleotide phosphate + Quinate -> 3-Dehydroquinate + H+ + Nicotinamide adenine dinucleotide phosphate - reduced | cytosol | - | k141_270_4 | -
TYRPpp: Phospho-L-tyrosine phosphatase (periplasmic) | H2O + Phosphotyrosine -> Phosphate + L-Tyrosine | periplasm | - | k141_78_17 | -

Genes: k141_258_6, k141_258_7, k141_170_23, k141_139_120, k141_211_68, k141_69_72, k141_69_73, k141_118_144, k141_139_14, k141_201_128, k141_69_71, k141_170_46, k141_44_1, k141_23_41, k141_270_3, k141_36_4, k141_258_5, k141_118_103, k141_132_4, k141_162_28, k141_211_70, k141_21_20, k141_224_27, k141_255_60, k141_270_75, k141_78_19, k141_91_6, k141_211_67, k141_270_4, k141_187_45, k141_28_7, k141_170_47, k141_239_40, k141_217_2, k141_258_3, k141_258_4, k141_78_17